1262954.0 (lanl/friendlyNets): Terpenoid backbone biosynthesis
Organism: Ruminococcus sp. CAG:330
11 reactions and 6 genes.
The model file names no subsystems; reactions are grouped by the subsystem or pathway that their identifiers have in BiGG, VMH, KEGG or MetaCyc, so a group may be only a fragment of its pathway.

reaction | equation | compartment | EC | gene rule | PMID
rxn03958_c0: 1-Deoxy-D-xylulose-5-phosphate isomeroreductase | 2-C-methyl-D-erythritol4-phosphate + NADP <-> 1-deoxy-D-xylulose5-phosphate + NADPH + H+ | cytosol | 1.1.1.267 | CDE13349.1 | -
rxn03907_c0: CTP: 2-C-Methyl-D-erythritol 4-phosphate cytidylyltransferase | CTP + 2-C-methyl-D-erythritol4-phosphate -> PPi + 4--cytidine5-diphospho-2-C-methyl-D-erythritol | cytosol | 2.7.7.60 | CDE11659.1 | -
rxn03908_c0: ATP:4-(Cytidine 5'-diphospho)-2-C-methyl-D-erythritol 2-phosphotransferase | 4--cytidine5-diphospho-2-C-methyl-D-erythritol + ATP -> ADP + H+ + 2-phospho-4--cytidine5-diphospho-2-C-methyl-D-erythritol | cytosol | 2.7.1.148 | CDE11686.1 | -
rxn03910_c0: 2-Phospho-4-(cytidine 5'-diphospho)-2-C-methyl-D-erythritol CMP-lyase (cyclizing) | 2-phospho-4--cytidine5-diphospho-2-C-methyl-D-erythritol <-> 2-C-methyl-D-erythritol2-4-cyclodiphosphate + CMP | cytosol | 4.6.1.12 | CDE11658.1 | -
rxn14070_c0: (E)-4-hydroxy-3-methylbut-2-en-1-yl-diphosphate:oxidized ferredoxinoxidoreductase (hydrating) | 2 H+ + 2-C-methyl-D-erythritol2-4-cyclodiphosphate + 2 Reducedferredoxin -> H2O + 1-Hydroxy-2-methyl-2-butenyl 4-diphosphate + 2 Oxidizedferredoxin | cytosol | 1.17.7.1 | - | -
rxn08352_c0: 1-hydroxy-2-methyl-2-(E)-butenyl 4-diphosphate reductase (dmpp) | NADH + H+ + 1-Hydroxy-2-methyl-2-butenyl 4-diphosphate -> DMAPP + H2O + NAD | cytosol | 1.17.1.2 | - | -
rxn01213_c0: Dimethylallyl-diphosphate:isopentenyl-diphosphate | Isopentenyldiphosphate + DMAPP -> PPi + H+ + Geranyldiphosphate | cytosol | 2.5.1.1 | - | -
rxn01466_c0: Geranyl-diphosphate:isopentenyl-diphosphate geranyltrans-transferase | Geranyldiphosphate + Isopentenyldiphosphate -> PPi + H+ + Farnesyldiphosphate | cytosol | 2.5.1.10 | CDE12536.1 | -
rxn16108_c0: (2E,6E)-farnesyl-diphosphate:isopentenyl-diphosphate farnesyltranstransferase (adding 4 isopentenyl units) | 4 Isopentenyldiphosphate + Farnesyldiphosphate -> 4 PPi + 4 H+ + all-trans-Heptaprenyl diphosphate | cytosol | 2.5.1.30 | CDE13040.1 | -
rxn04113_c0: isopentenyl-diphosphate:NAD(P)+ oxidoreductase | NADPH + H+ + 1-Hydroxy-2-methyl-2-butenyl 4-diphosphate -> H2O + NADP + Isopentenyldiphosphate | cytosol | 1.17.1.2 | - | -
rxn04308_c0: (2E,6E)-farnesyl-diphosphate:isopentenyl-diphosphate cistransferase (adding 8 isopentenyl units) | 7 Isopentenyldiphosphate + trans,trans,cis-Geranylgeranyl diphosphate -> 7 PPi + 7 H+ + Bactoprenyl diphosphate | cytosol | 2.5.1.31 | - | -